Terpenoid backbone biosynthesis in Lactiplantibacillus plantarum
Subsystem of Lactobacillus plantarum strain NRCC1 (Tjmoutinho/Lactobacillus), a genome-scale metabolic model of Lactiplantibacillus plantarum. It holds 9 reactions and 12 genes.
The model file names no subsystems; reactions are grouped by the subsystem or pathway that their identifiers have in BiGG, VMH, KEGG or MetaCyc, so a group may be only a fragment of its pathway.

1. ATP:(R)-mevalonate 5-phosphotransferase (rxn01607_c), EC 2.7.1.36
   ATP + Mevalonic acid <-> ADP + H+ + 5-phosphomevalonate  (cytosol)
   Genes: 1590_._263_._peg_._1408 or (1590_._263_._peg_._158 or 1590_._263_._peg_._2963)

2. ATP:(R)-5-phosphomevalonate phosphotransferase (rxn02322_c), EC 2.7.4.2
   ATP + H+ + 5-phosphomevalonate <-> ADP + 5-diphosphomevalonate  (cytosol)
   Genes: 1590_._263_._peg_._1406

3. ATP:(R)-5-diphosphomevalonate carboxy-lyase (adding ATP; isopentenyl-diphosphate-forming) (rxn00829_c), EC 4.1.1.33
   ATP + 5-diphosphomevalonate -> ADP + Phosphate + CO2 + Isopentenyldiphosphate  (cytosol)
   Genes: 1590_._263_._peg_._1407

4. trans,trans-Farnesyl-diphosphate:isopentenyl-diphosphate farnesyltranstransferase (rxn01486_c), EC 2.5.1.29
   Isopentenyldiphosphate + Farnesyldiphosphate -> PPi + H+ + Geranylgeranyl diphosphate  (cytosol)
   Genes: (1590_._263_._peg_._865 or 1590_._263_._peg_._921) or 1590_._263_._peg_._866

5. Isopentenyl-diphosphate delta3-delta2-isomerase (rxn00830_c), EC 5.3.3.2
   Isopentenyldiphosphate <-> DMAPP  (cytosol)
   Genes: 1590_._263_._peg_._1405

6. Dimethylallyl-diphosphate:isopentenyl-diphosphate (rxn01213_c), EC 2.5.1.1
   Isopentenyldiphosphate + DMAPP -> PPi + H+ + Geranyldiphosphate  (cytosol)
   Genes: 1590_._263_._peg_._1288

7. Geranyl-diphosphate:isopentenyl-diphosphate geranyltrans-transferase (rxn01466_c), EC 2.5.1.10
   Isopentenyldiphosphate + Geranyldiphosphate -> PPi + H+ + Farnesyldiphosphate  (cytosol)
   Genes: 1590_._263_._peg_._1288 or 1590_._263_._peg_._1288

8. Undecaprenyl diphosphate synthase (rxn09345_c), EC 2.5.1.31
   8 Isopentenyldiphosphate + Farnesyldiphosphate <-> 8 PPi + 8 H+ + Bactoprenyl diphosphate  (cytosol)
   Genes: 1590_._263_._peg_._1685

9. (R)-Mevalonate:NAD+ oxidoreductase (CoA-acetylating) (rxn01500_c), EC 1.1.1.88
   2 NAD + CoA + Mevalonic acid <-> 2 NADH + 2 H+ + HMG-CoA  (cytosol)
   Genes: 1590_._263_._peg_._397

Genes: 1590_._263_._peg_._865, 1590_._263_._peg_._921, 1590_._263_._peg_._866, 1590_._263_._peg_._1405, 1590_._263_._peg_._1407, 1590_._263_._peg_._1408, 1590_._263_._peg_._158, 1590_._263_._peg_._2963, 1590_._263_._peg_._397, 1590_._263_._peg_._1288, 1590_._263_._peg_._1406, 1590_._263_._peg_._1685